One subsystem of 2702.497 (emmamglass/bacterialvaginosis_interactions), a genome-scale metabolic model of Gardnerella vaginalis: 3 reactions and 2 genes.
The model file names no subsystems; reactions are grouped by the subsystem or pathway that their identifiers have in BiGG, VMH, KEGG or MetaCyc, so a group may be only a fragment of its pathway.
Identifiers like bbp:BBPR_0482 are KEGG genes, often of other species, which seem to stand in for this genome's matching genes.

1. R06099, EC 3.2.1.23
   LacCer + H2O <-> alpha-D-Galactose + Glucocerebroside  (cytosol)
   Genes: bbp:BBPR_0482

2. Sulfatide sulfohydrolase, EC 3.1.6.1, 3.1.6.8
   Sulfatide + H2O <-> Sulfate + Cerebroside + H+  (cytosol)
   Genes: vir:X953_15095

3. Sphinganine-1-phosphate pamlmitaldehyde-lyase, EC 4.1.2.27
   Sphinganine 1-phosphate <-> Phosphoethanolamine + Hexadecanal  (cytosol)

Subsystem: Sphingolipid metabolism